Biosynthesis of amino acids - Plasmodium malariae
KEGG pathway pmal01230
Organism: Plasmodium malariae (Eukaryotes > Protists > Alveolates > Apicomplexans)
Genes are placed on KEGG's reference pathway by orthology. The organism may not use every step.
Class: Pathway map

[Glycolysis, core module involving three-carbon compounds (module M00002, complete in this genome)]
1. Glycerone phosphate <=> D-Glyceraldehyde 3-phosphate. D-Glyceraldehyde 3-phosphate <=> Glycerone phosphate (R01015, EC 5.3.1.1). Catalysed by triosephosphate isomerase (TIM): PMUG01_08037300, TIM (PMUG01_12077100).
2. D-Glyceraldehyde 3-phosphate <=> 3-Phospho-D-glyceroyl phosphate. D-Glyceraldehyde 3-phosphate + Orthophosphate + NAD+ <=> 3-Phospho-D-glyceroyl phosphate + NADH + H+ (R01061, EC 1.2.1.12). Catalysed by glyceraldehyde 3-phosphate dehydrogenase (phosphorylating): GAPDH (PMUG01_12054100).
3. 3-Phospho-D-glyceroyl phosphate <=> 3-Phospho-D-glycerate. ATP + 3-Phospho-D-glycerate <=> ADP + 3-Phospho-D-glyceroyl phosphate (R01512, EC 2.7.2.3). Catalysed by phosphoglycerate kinase: PGK (PMUG01_07034000).
4. 3-Phospho-D-glycerate <=> 2-Phospho-D-glycerate. 2-Phospho-D-glycerate <=> 3-Phospho-D-glycerate (R01518, EC 5.4.2.11). Catalysed by 2,3-bisphosphoglycerate-dependent phosphoglycerate mutase: PMUG01_09029300.
5. 2-Phospho-D-glycerate <=> Phosphoenolpyruvate. 2-Phospho-D-glycerate <=> Phosphoenolpyruvate + H2O (R00658, EC 4.2.1.11). Catalysed by enolase 1/2/3: ENO (PMUG01_08031900).
6. Phosphoenolpyruvate => Pyruvate. ATP + Pyruvate <=> ADP + Phosphoenolpyruvate (R00200, EC 2.7.1.40). Catalysed by pyruvate kinase: PyKII (PMUG01_10047900), PMUG01_11036800.

[Citrate cycle, first carbon oxidation, oxaloacetate => 2-oxoglutarate (module M00010, complete in this genome)]
1. Oxaloacetate + Acetyl-CoA => Citrate. Citrate + CoA <=> Acetyl-CoA + H2O + Oxaloacetate (R00351, EC 2.3.3.1). Catalysed by citrate synthase: CS (PMUG01_10033700).
2. Citrate => Isocitrate. Citrate <=> cis-Aconitate + H2O (R01325, EC 4.2.1.3). Catalysed by aconitate hydratase: IRP (PMUG01_12022800). Then: Isocitrate <=> cis-Aconitate + H2O (R01900, EC 4.2.1.3). Catalysed by aconitate hydratase: IRP. Alternatively: Citrate <=> Isocitrate (R01324, EC 4.2.1.3). Catalysed by aconitate hydratase: IRP.
3. Isocitrate => 2-Oxoglutarate. Isocitrate + NADP+ <=> Oxalosuccinate + NADPH + H+ (R01899, EC 1.1.1.42). Catalysed by isocitrate dehydrogenase: IDH (PMUG01_12019200). Then: Oxalosuccinate <=> 2-Oxoglutarate + CO2 (R00268, EC 1.1.1.42). Catalysed by isocitrate dehydrogenase: IDH. Alternatively: Isocitrate + NADP+ <=> 2-Oxoglutarate + CO2 + NADPH + H+ (R00267, EC 1.1.1.42). Catalysed by isocitrate dehydrogenase: IDH.

[Pentose phosphate pathway, non-oxidative phase, fructose-6P => ribose-5P (module M00007, partly present)]
1. D-Fructose 6-phosphate + D-Glyceraldehyde 3-phosphate <=> D-Erythrose 4-phosphate + D-Xylulose 5-phosphate (R01067, EC 2.2.1.1). Catalysed by transketolase: TK (PMUG01_11052300).
2. D-Erythrose 4-phosphate + D-Fructose 6-phosphate <=> Sedoheptulose 7-phosphate + D-Glyceraldehyde 3-phosphate. Reaction R08575. No gene is listed for this step.
3. Sedoheptulose 7-phosphate + D-Glyceraldehyde 3-phosphate <=> D-Ribose 5-phosphate + D-Xylulose 5-phosphate (R01641, EC 2.2.1.1). Catalysed by transketolase: TK.
4. D-Xylulose 5-phosphate <=> D-Ribulose 5-phosphate. D-Ribulose 5-phosphate <=> D-Xylulose 5-phosphate (R01529, EC 5.1.3.1). Catalysed by ribulose-phosphate 3-epimerase: PMUG01_14054300.
5. D-Ribulose 5-phosphate <=> D-Ribose 5-phosphate. D-Ribose 5-phosphate <=> D-Ribulose 5-phosphate (R01056, EC 5.3.1.6). Catalysed by ribose 5-phosphate isomerase A: PMUG01_10030000.

[Further reactions]
- 5-O-(1-Carboxyvinyl)-3-phosphoshikimate => Chorismate. 5-O-(1-Carboxyvinyl)-3-phosphoshikimate <=> Chorismate + Orthophosphate (R01714, EC 4.2.3.5). Catalysed by chorismate synthase: CS (PMUG01_11040600).
- L-Methionine => S-Adenosyl-L-methionine. Orthophosphate + Diphosphate + S-Adenosyl-L-methionine <=> ATP + L-Methionine + H2O (R00177, EC 2.5.1.6). Catalysed by S-adenosylmethionine synthetase: SAMS (PMUG01_07033700).
- L-Arginine => L-Ornithine + Urea. L-Arginine + H2O <=> L-Ornithine + Urea (R00551, EC 3.5.3.1). Catalysed by arginase: PMUG01_07018100.
- D-Fructose 1,6-bisphosphate <=> D-Glyceraldehyde 3-phosphate. D-Fructose 1,6-bisphosphate <=> Glycerone phosphate + D-Glyceraldehyde 3-phosphate (R01068, EC 4.1.2.13). Catalysed by fructose-bisphosphate aldolase, class I: PMUG01_12072200.
- (S)-1-Pyrroline-5-carboxylate => L-Proline. L-Proline + NADP+ <=> (S)-1-Pyrroline-5-carboxylate + NADPH + H+ (R01251, EC 1.5.1.2). Catalysed by pyrroline-5-carboxylate reductase: PMUG01_11028100.
- Phenylpyruvate => L-Phenylalanine. L-Phenylalanine + 2-Oxoglutarate <=> Phenylpyruvate + L-Glutamate (R00694, EC 2.6.1.1). Catalysed by aspartate aminotransferase, mitochondrial: AspAT (PMUG01_04027900).
- 3-(4-Hydroxyphenyl)pyruvate => L-Tyrosine. L-Tyrosine + 2-Oxoglutarate <=> 3-(4-Hydroxyphenyl)pyruvate + L-Glutamate (R00734, EC 2.6.1.1). Catalysed by aspartate aminotransferase, mitochondrial: AspAT.
- D-Ribose 5-phosphate => 5-Phospho-alpha-D-ribose 1-diphosphate. ATP + D-Ribose 5-phosphate <=> AMP + 5-Phospho-alpha-D-ribose 1-diphosphate (R01049, EC 2.7.6.1). Catalysed by ribose-phosphate pyrophosphokinase: PMUG01_12036700, PMUG01_12039600.
- L-Aspartate <=> Oxaloacetate. L-Aspartate + 2-Oxoglutarate <=> Oxaloacetate + L-Glutamate (R00355, EC 2.6.1.1). Catalysed by aspartate aminotransferase, mitochondrial: AspAT.
- L-Aspartate => L-Asparagine. ATP + L-Aspartate + L-Glutamine + H2O <=> AMP + Diphosphate + L-Asparagine + L-Glutamate (R00578, EC 6.3.5.4). Catalysed by asparagine synthase (glutamine-hydrolysing): PMUG01_08046700.
- L-Glutamate => L-Glutamine. ATP + L-Glutamate + Ammonia <=> ADP + Orthophosphate + L-Glutamine (R00253, EC 6.3.1.2). Catalysed by glutamine synthetase: PMUG01_07034100.
- Glycine <=> L-Serine. 5,10-Methylenetetrahydrofolate + Glycine + H2O <=> Tetrahydrofolate + L-Serine (R00945, EC 2.1.2.1). Catalysed by glycine hydroxymethyltransferase: PMUG01_14069800.
- (S)-1-Pyrroline-5-carboxylate => L-Proline. L-Proline + NAD+ <=> (S)-1-Pyrroline-5-carboxylate + NADH + H+ (R01248, EC 1.5.1.2). Catalysed by pyrroline-5-carboxylate reductase: PMUG01_11028100.

[Other genes on the map]
- PMUG01_13025000: NAD(P)H-dependent glutamate synthase, putative [K00264; EC 1.4.1.14]

[Modules complete in this genome]
- Citrate cycle, first carbon oxidation, oxaloacetate => 2-oxoglutarate (M00010)
- Glycolysis, core module involving three-carbon compounds (M00002)
- PRPP biosynthesis, ribose-5P => PRPP (M00005)
